One subsystem of 1897032.0 (lanl/friendlyNets), a genome-scale metabolic model of Firmicutes bacterium CAG:24053_14: 4 reactions and 1 gene.
The model file names no subsystems; reactions are grouped by the subsystem or pathway that their identifiers have in BiGG, VMH, KEGG or MetaCyc, so a group may be only a fragment of its pathway.

reaction | equation | compartment | EC | gene rule | PMID
Biotin:CoA ligase (AMP-forming) | BIOT + ATP → PPi + Biotinyl-5-AMP | cytosol | 6.2.1.11, 6.3.4.10, 6.3.4.11 | OLA41944.1 | -
Biotinyl-5'-AMP:apo-[carboxylase] ligase (AMP-forming) | Biotinyl-5-AMP + Apo-[carboxylase] ⇌ Holo-[carboxylase] + AMP + H+ | cytosol | 6.3.4.10, 6.3.4.11, 6.3.4.15 | OLA41944.1 | -
S-Adenosyl-L-methionine:8-amino-7-oxononanoate aminotransferase | 8-Amino-7-oxononanoate + S-Adenosyl-L-methionine → 7-8-Diaminononanoate + S-Adenosyl-4-methylthio-2-oxobutanoate | cytosol | 2.6.1.62 | - | -
7,8-Diaminononanoate:carbon-dioxide cyclo-ligase | ATP + CO2 + 7-8-Diaminononanoate → ADP + Phosphate + 3 H+ + Dethiobiotin | cytosol | 6.3.3.3 | - | -

Subsystem: Biotin metabolism